One subsystem of tarmodel_spmobe4 (hongzhonglu/AlphaGEM), a genome-scale metabolic model of an organism or community that the file does not name: 26 reactions.

1. 4-hydroxy-2-oxoglutarate transport
   4-hydroxy-2-oxoglutarate [cytosol] <-> 4-hydroxy-2-oxoglutarate [compartment p]

2. acetylcarnitine transport
   O-acetylcarnitine [compartment p] -> O-acetylcarnitine [cytosol]

3. AKG transporter, peroxisome
   2-oxoglutarate [cytosol] <-> 2-oxoglutarate [compartment p]

4. aspartate-glutamate transporter
   L-aspartate [cytosol] + L-glutamate [compartment p] <-> L-aspartate [compartment p] + L-glutamate [cytosol]

5. carnitine transport
   (R)-carnitine [cytosol] -> (R)-carnitine [compartment p]

6. carnitine-acetylcarnitine carrier
   (R)-carnitine [cytosol] + O-acetylcarnitine [compartment p] -> (R)-carnitine [compartment p] + O-acetylcarnitine [cytosol]

7. CO2 transport
   CO2 [cytosol] <-> CO2 [compartment p]

8. coenzyme A transport
   CoA [compartment p] <-> CoA [cytosol]

9. diphosphate transport
   diphosphate [cytosol] <-> diphosphate [compartment p]

10. fatty acid transport
   octanoate [cytosol] <-> octanoate [compartment p]

11. glyoxylate transport
   glyoxylate [cytosol] <-> glyoxylate [compartment p]

12. H+ diffusion
   H+ [cytosol] <-> H+ [compartment p]

13. L-erythro-4-hydroxyglutamate transport
   erythro-4-hydroxy-L-glutamic acid [cytosol] <-> erythro-4-hydroxy-L-glutamic acid [compartment p]

14. NMN transport
   NMN [cytosol] <-> NMN [compartment p]

15. O2 transport
   oxygen [cytosol] <-> oxygen [compartment p]

16. oxidized thioredoxin transport
   TRX1 disulphide [cytosol] <-> TRX1 disulphide [compartment p]

17. reduced thioredoxin transport
   TRX1 [cytosol] <-> TRX1 [compartment p]

18. tyrosine transport
   L-tyrosine [cytosol] <-> L-tyrosine [compartment p]

19. water diffusion
   H2O [cytosol] <-> H2O [compartment p]

20. butyrate (n-C4:0) transport, cytoplasm-peroxisome
   butyrate [cytosol] <-> butyrate [compartment p]

21. hexanoate (n-C6:0) transport, cytoplasm-peroxisome
   hexanoate [cytosol] <-> hexanoate [compartment p]

22. 3-(4-hydroxyphenyl)pyruvate transport
   3-(4-hydroxyphenyl)pyruvate [cytosol] + H+ [cytosol] <-> 3-(4-hydroxyphenyl)pyruvate [compartment p] + H+ [compartment p]
   Note: added after Gapfilling (PR #185); seed:rxn09802; unknown transporter

23. propionate transport, cytosol
   propionate [compartment p] <-> propionate [cytosol]
   Note: added for FA ester pathways (PR #190)

24. citrate/isocitrate antiport
   citrate [cytosol] + isocitrate [compartment p] <-> citrate [compartment p] + isocitrate [cytosol]

25. citrate/malate antiport
   (S)-malate [cytosol] + citrate [compartment p] <-> (S)-malate [compartment p] + citrate [cytosol]

26. malate/oxaloacetate shuttle
   (S)-malate [compartment p] + oxaloacetate [cytosol] <-> (S)-malate [cytosol] + oxaloacetate [compartment p]

Subsystem: Transport [c, p]